Carnitine shuttle (endoplasmic reticular) in Homo sapiens
Subsystem of blankName (saracardoso/Metabolic_Models), a genome-scale metabolic model of Homo sapiens. It holds 131 reactions and 7 genes.

1. MAR02780, EC 2.3.1.7
   CoA + O-acetylcarnitine ⇌ acetyl-CoA + L-carnitine  (endoplasmic reticulum)
   Genes: CRAT
   Evidence: PMID 14598172, 2351134, 6361812, 8132483
   KEGG R02396; MetaNetX MNXR96926

2. MAR02778
   L-carnitine [cytosol] + O-acetylcarnitine [endoplasmic reticulum] ⇌ L-carnitine [endoplasmic reticulum] + O-acetylcarnitine [cytosol]
   Genes: SLC22A5
   Evidence: PMID 14598172, 18406340, 6361812, 8132483, 1735445, 1988962, 2351134, 2355017, 7892212
   MetaNetX MNXR96898

3. MAR02783
   L-carnitine [cytosol] + malonyl-carnitin [endoplasmic reticulum] ⇌ L-carnitine [endoplasmic reticulum] + malonyl-carnitin [cytosol]
   Genes: SLC25A20 or SLC25A29
   Evidence: PMID 14598172, 18406340, 6361812, 8132483, 1735445, 1988962, 2351134, 2355017, 7892212
   MetaNetX MNXR105420

4. MAR02785, EC 2.3.1.7
   CoA + malonyl-carnitin ⇌ L-carnitine + malonyl-CoA  (endoplasmic reticulum)
   Genes: CRAT
   Evidence: PMID 1735445, 1988962, 2355017, 6361812, 7892212
   KEGG R01923; MetaNetX MNXR105343, MNXR107232

5. MAR02787
   dodecanoylcarnitine [endoplasmic reticulum] + L-carnitine [cytosol] ⇌ dodecanoylcarnitine [cytosol] + L-carnitine [endoplasmic reticulum]
   Genes: SLC22A5

6. MAR02788, EC 2.3.1.7
   CoA + dodecanoylcarnitine ⇌ lauroyl-CoA + L-carnitine  (endoplasmic reticulum)
   Genes: CRAT

7. MAR02789
   L-carnitine [cytosol] + tridecanoylcarnitine [endoplasmic reticulum] ⇌ L-carnitine [endoplasmic reticulum] + tridecanoylcarnitine [cytosol]
   Genes: SLC22A5

8. MAR02790, EC 2.3.1.7
   CoA + tridecanoylcarnitine ⇌ L-carnitine + tridecanoyl-CoA  (endoplasmic reticulum)
   Genes: CRAT

9. MAR02791
   L-carnitine [cytosol] + tetradecanoylcarnitine [endoplasmic reticulum] ⇌ L-carnitine [endoplasmic reticulum] + tetradecanoylcarnitine [cytosol]
   Genes: SLC22A5

10. MAR02792, EC 2.3.1.7
   CoA + tetradecanoylcarnitine ⇌ L-carnitine + myristoyl-CoA  (endoplasmic reticulum)
   Genes: CRAT

11. MAR02793
   L-carnitine [cytosol] + tetradecenoylcarnitine(5) [endoplasmic reticulum] ⇌ L-carnitine [endoplasmic reticulum] + tetradecenoylcarnitine(5) [cytosol]
   Genes: SLC22A5

12. MAR02794, EC 2.3.1.7
   (9E)-tetradecenoyl-CoA + L-carnitine ⇌ CoA + tetradecenoylcarnitine(5)  (endoplasmic reticulum)
   Genes: CRAT

13. MAR02795
   L-carnitine [cytosol] + tetradecenoylcarnitine(7) [endoplasmic reticulum] ⇌ L-carnitine [endoplasmic reticulum] + tetradecenoylcarnitine(7) [cytosol]
   Genes: SLC22A5

14. MAR02796, EC 2.3.1.7
   (7Z)-tetradecenoyl-CoA + L-carnitine ⇌ CoA + tetradecenoylcarnitine(7)  (endoplasmic reticulum)
   Genes: CRAT

15. MAR02797
   L-carnitine [cytosol] + tetradecenoylcarnitine(9) [endoplasmic reticulum] ⇌ L-carnitine [endoplasmic reticulum] + tetradecenoylcarnitine(9) [cytosol]
   Genes: SLC22A5

16. MAR02798, EC 2.3.1.7
   5-tetradecenoyl-CoA + L-carnitine ⇌ CoA + tetradecenoylcarnitine(9)  (endoplasmic reticulum)
   Genes: CRAT

17. MAR02799
   L-carnitine [cytosol] + pentadecanoylcarnitine [endoplasmic reticulum] ⇌ L-carnitine [endoplasmic reticulum] + pentadecanoylcarnitine [cytosol]
   Genes: SLC22A5

18. MAR02800, EC 2.3.1.7
   CoA + pentadecanoylcarnitine ⇌ L-carnitine + pentadecanoyl-CoA  (endoplasmic reticulum)
   Genes: CRAT

19. MAR02801
   L-carnitine [cytosol] + L-palmitoylcarnitine [endoplasmic reticulum] ⇌ L-carnitine [endoplasmic reticulum] + L-palmitoylcarnitine [cytosol]
   Genes: SLC22A5
   Evidence: PMID 14598172, 18406340, 6361812, 8132483, 1735445, 1988962, 2351134, 2355017, 7892212, 9399886
   MetaNetX MNXR105417

20. MAR02803, EC 2.3.1.7
   CoA + L-palmitoylcarnitine ⇌ L-carnitine + palmitoyl-CoA  (endoplasmic reticulum)
   Genes: CRAT
   Evidence: PMID 1735445, 1988962, 2355017, 6361812, 7892212, 7711730
   KEGG R01923; MetaNetX MNXR107232, MNXR96384

21. MAR02805
   hexadecenoylcarnitine(9) [endoplasmic reticulum] + L-carnitine [cytosol] ⇌ hexadecenoylcarnitine(9) [cytosol] + L-carnitine [endoplasmic reticulum]
   Genes: SLC22A5

22. MAR02806, EC 2.3.1.7
   7-hexadecenoyl-CoA + L-carnitine ⇌ CoA + hexadecenoylcarnitine(9)  (endoplasmic reticulum)
   Genes: CRAT

23. MAR02807
   L-carnitine [cytosol] + palmitoleoyl-carnitine [endoplasmic reticulum] ⇌ L-carnitine [endoplasmic reticulum] + palmitoleoyl-carnitine [cytosol]
   Genes: SLC22A5
   Evidence: PMID 14598172, 18406340, 6361812, 8132483, 1735445, 1988962, 2351134, 2355017, 7892212
   MetaNetX MNXR105418

24. MAR02809, EC 2.3.1.7
   CoA + palmitoleoyl-carnitine ⇌ L-carnitine + palmitoleoyl-CoA  (endoplasmic reticulum)
   Genes: CRAT
   Evidence: PMID 1735445, 1988962, 2355017, 6361812, 7892212
   KEGG R01923; MetaNetX MNXR107232, MNXR96387

25. MAR02811
   heptadecanoylcarnitine [endoplasmic reticulum] + L-carnitine [cytosol] ⇌ heptadecanoylcarnitine [cytosol] + L-carnitine [endoplasmic reticulum]
   Genes: SLC22A5

26. MAR02812, EC 2.3.1.7
   CoA + heptadecanoylcarnitine ⇌ heptadecanoyl-CoA + L-carnitine  (endoplasmic reticulum)
   Genes: CRAT

27. MAR02813
   heptadecenoylcarnitine(7) [endoplasmic reticulum] + L-carnitine [cytosol] ⇌ heptadecenoylcarnitine(7) [cytosol] + L-carnitine [endoplasmic reticulum]
   Genes: SLC22A5

28. MAR02814, EC 2.3.1.7
   (10Z)-heptadecenoyl-CoA + L-carnitine ⇌ CoA + heptadecenoylcarnitine(7)  (endoplasmic reticulum)
   Genes: CRAT

29. MAR02815
   heptadecenoylcarnitine(8) [endoplasmic reticulum] + L-carnitine [cytosol] ⇌ heptadecenoylcarnitine(8) [cytosol] + L-carnitine [endoplasmic reticulum]
   Genes: SLC22A5

30. MAR02816, EC 2.3.1.7
   9-heptadecenoyl-CoA + L-carnitine ⇌ CoA + heptadecenoylcarnitine(8)  (endoplasmic reticulum)
   Genes: CRAT

31. MAR02817
   L-carnitine [cytosol] + stearoylcarnitine [endoplasmic reticulum] ⇌ L-carnitine [endoplasmic reticulum] + stearoylcarnitine [cytosol]
   Genes: SLC22A5

32. MAR02819, EC 2.3.1.7
   CoA + stearoylcarnitine ⇌ L-carnitine + stearoyl-CoA  (endoplasmic reticulum)
   Genes: CRAT

33. MAR02821
   L-carnitine [cytosol] + octadecenoylcarnitine(5) [endoplasmic reticulum] ⇌ L-carnitine [endoplasmic reticulum] + octadecenoylcarnitine(5) [cytosol]
   Genes: SLC22A5

34. MAR02822, EC 2.3.1.7
   (13Z)-octadecenoyl-CoA + L-carnitine ⇌ CoA + octadecenoylcarnitine(5)  (endoplasmic reticulum)
   Genes: CRAT

35. MAR02823
   L-carnitine [cytosol] + octadecenoylcarnitine(7) [endoplasmic reticulum] ⇌ L-carnitine [endoplasmic reticulum] + octadecenoylcarnitine(7) [cytosol]
   Genes: SLC22A5

36. MAR02824, EC 2.3.1.7
   CoA + octadecenoylcarnitine(7) ⇌ cis-vaccenoyl-CoA + L-carnitine  (endoplasmic reticulum)
   Genes: CRAT

37. MAR02825
   L-carnitine [endoplasmic reticulum] + L-oleoylcarnitine [cytosol] → L-carnitine [cytosol] + L-oleoylcarnitine [endoplasmic reticulum]
   Genes: SLC22A5
   Evidence: PMID 14598172, 18406340, 6361812, 8132483, 1735445, 1988962, 2351134, 2355017, 7892212

38. MAR02831
   L-carnitine [cytosol] + octadecenoylcarnitine(11) [endoplasmic reticulum] ⇌ L-carnitine [endoplasmic reticulum] + octadecenoylcarnitine(11) [cytosol]
   Genes: SLC22A5

39. MAR02827, EC 2.3.1.7
   CoA + L-oleoylcarnitine ⇌ L-carnitine + oleoyl-CoA  (endoplasmic reticulum)
   Genes: CRAT
   Evidence: PMID 1735445, 1988962, 2355017, 6361812, 7892212

40. MAR02829
   (9E)-octadecenoylcarnitine [cytosol] + L-carnitine [endoplasmic reticulum] → (9E)-octadecenoylcarnitine [endoplasmic reticulum] + L-carnitine [cytosol]
   Genes: SLC22A5

41. MAR02830, EC 2.3.1.7
   (9E)-octadecenoylcarnitine + CoA → (9E)-octadecenoyl-CoA + L-carnitine  (endoplasmic reticulum)
   Genes: CRAT

42. MAR02832, EC 2.3.1.7
   (7Z)-octadecenoyl-CoA + L-carnitine ⇌ CoA + octadecenoylcarnitine(11)  (endoplasmic reticulum)
   Genes: CRAT

43. MAR02833
   (6Z,9Z)-octadecadienoylcarnitine [cytosol] + L-carnitine [endoplasmic reticulum] → (6Z,9Z)-octadecadienoylcarnitine [endoplasmic reticulum] + L-carnitine [cytosol]
   Genes: SLC22A5

44. MAR02834, EC 2.3.1.7
   (6Z,9Z)-octadecadienoylcarnitine + CoA → (6Z,9Z)-octadecadienoyl-CoA + L-carnitine  (endoplasmic reticulum)
   Genes: CRAT

45. MAR02835
   L-carnitine [cytosol] + nonadecanoylcarnitine [endoplasmic reticulum] ⇌ L-carnitine [endoplasmic reticulum] + nonadecanoylcarnitine [cytosol]
   Genes: SLC22A5

46. MAR02836, EC 2.3.1.7
   CoA + nonadecanoylcarnitine ⇌ L-carnitine + nonadecanoyl-CoA  (endoplasmic reticulum)
   Genes: CRAT

47. MAR02837
   eicosanoylcarnitine [endoplasmic reticulum] + L-carnitine [cytosol] ⇌ eicosanoylcarnitine [cytosol] + L-carnitine [endoplasmic reticulum]
   Genes: SLC22A5

48. MAR02838, EC 2.3.1.7
   CoA + eicosanoylcarnitine ⇌ eicosanoyl-CoA + L-carnitine  (endoplasmic reticulum)
   Genes: CRAT

49. MAR02839
   eicosenoylcarnitine(9) [endoplasmic reticulum] + L-carnitine [cytosol] ⇌ eicosenoylcarnitine(9) [cytosol] + L-carnitine [endoplasmic reticulum]
   Genes: SLC22A5

50. MAR02840, EC 2.3.1.7
   (11Z)-eicosenoyl-CoA + L-carnitine ⇌ CoA + eicosenoylcarnitine(9)  (endoplasmic reticulum)
   Genes: CRAT

51. MAR02841
   eicosenoylcarnitine(11) [endoplasmic reticulum] + L-carnitine [cytosol] ⇌ eicosenoylcarnitine(11) [cytosol] + L-carnitine [endoplasmic reticulum]
   Genes: SLC22A5

52. MAR02842, EC 2.3.1.7
   9-eicosenoyl-CoA + L-carnitine ⇌ CoA + eicosenoylcarnitine(11)  (endoplasmic reticulum)
   Genes: CRAT

53. MAR02843
   eicosenoylcarnitine(7) [endoplasmic reticulum] + L-carnitine [cytosol] ⇌ eicosenoylcarnitine(7) [cytosol] + L-carnitine [endoplasmic reticulum]
   Genes: SLC22A5

54. MAR02844, EC 2.3.1.7
   (13Z)-eicosenoyl-CoA + L-carnitine ⇌ CoA + eicosenoylcarnitine(7)  (endoplasmic reticulum)
   Genes: CRAT

55. MAR02845
   (8Z,11Z)-eicosadienoylcarnitine [cytosol] + L-carnitine [endoplasmic reticulum] ⇌ (8Z,11Z)-eicosadienoylcarnitine [endoplasmic reticulum] + L-carnitine [cytosol]
   Genes: SLC22A5

56. MAR02846, EC 2.3.1.7
   (8Z,11Z)-eicosadienoyl-CoA + L-carnitine ⇌ (8Z,11Z)-eicosadienoylcarnitine + CoA  (endoplasmic reticulum)
   Genes: CRAT

57. MAR02847
   (5Z,8Z,11Z)-eicosatrienoylcarnitine [cytosol] + L-carnitine [endoplasmic reticulum] ⇌ (5Z,8Z,11Z)-eicosatrienoylcarnitine [endoplasmic reticulum] + L-carnitine [cytosol]
   Genes: SLC22A5

58. MAR02848, EC 2.3.1.7
   (5Z,8Z,11Z)-eicosatrienoyl-CoA + L-carnitine ⇌ (5Z,8Z,11Z)-eicosatrienoylcarnitine + CoA  (endoplasmic reticulum)
   Genes: CRAT

59. MAR02849
   heneicosanoylcarnitine [endoplasmic reticulum] + L-carnitine [cytosol] ⇌ heneicosanoylcarnitine [cytosol] + L-carnitine [endoplasmic reticulum]
   Genes: SLC22A5

60. MAR02850, EC 2.3.1.7
   CoA + heneicosanoylcarnitine ⇌ heneicosanoyl-CoA + L-carnitine  (endoplasmic reticulum)
   Genes: CRAT

61. MAR02851
   docosanoylcarnitine [endoplasmic reticulum] + L-carnitine [cytosol] ⇌ docosanoylcarnitine [cytosol] + L-carnitine [endoplasmic reticulum]
   Genes: SLC22A5

62. MAR02852, EC 2.3.1.7
   CoA + docosanoylcarnitine ⇌ docosanoyl-CoA + L-carnitine  (endoplasmic reticulum)
   Genes: CRAT

63. MAR02853
   docosenoylcarnitine [endoplasmic reticulum] + L-carnitine [cytosol] ⇌ docosenoylcarnitine [cytosol] + L-carnitine [endoplasmic reticulum]
   Genes: SLC22A5

64. MAR02854, EC 2.3.1.7
   (13Z)-docosenoyl-CoA + L-carnitine ⇌ CoA + docosenoylcarnitine  (endoplasmic reticulum)
   Genes: CRAT

65. MAR02855
   docosenoylcarnitine(11) [endoplasmic reticulum] + L-carnitine [cytosol] ⇌ docosenoylcarnitine(11) [cytosol] + L-carnitine [endoplasmic reticulum]
   Genes: SLC22A5

66. MAR02856, EC 2.3.1.7
   (11Z)-docosenoyl-CoA + L-carnitine ⇌ CoA + docosenoylcarnitine(11)  (endoplasmic reticulum)
   Genes: CRAT

67. MAR02857
   L-carnitine [cytosol] + octadecatrienoylcarnitine [endoplasmic reticulum] ⇌ L-carnitine [endoplasmic reticulum] + octadecatrienoylcarnitine [cytosol]
   Genes: SLC22A5

68. MAR02859, EC 2.3.1.7
   CoA + octadecatrienoylcarnitine ⇌ L-carnitine + linolenoyl-CoA  (endoplasmic reticulum)
   Genes: CRAT

69. MAR02861
   (6Z,9Z,12Z,15Z)-octadecatetraenoylcarnitine [cytosol] + L-carnitine [endoplasmic reticulum] ⇌ (6Z,9Z,12Z,15Z)-octadecatetraenoylcarnitine [endoplasmic reticulum] + L-carnitine [cytosol]
   Genes: SLC22A5

70. MAR02862, EC 2.3.1.7
   (6Z,9Z,12Z,15Z)-octadecatetraenoyl-CoA + L-carnitine ⇌ (6Z,9Z,12Z,15Z)-octadecatetraenoylcarnitine + CoA  (endoplasmic reticulum)
   Genes: CRAT

71. MAR02863
   (8Z,11Z,14Z,17Z)-eicosatetraenoylcarnitine [cytosol] + L-carnitine [endoplasmic reticulum] ⇌ (8Z,11Z,14Z,17Z)-eicosatetraenoylcarnitine [endoplasmic reticulum] + L-carnitine [cytosol]
   Genes: SLC22A5

72. MAR02864, EC 2.3.1.7
   (8Z,11Z,14Z,17Z)-eicosatetraenoyl-CoA + L-carnitine ⇌ (8Z,11Z,14Z,17Z)-eicosatetraenoylcarnitine + CoA  (endoplasmic reticulum)
   Genes: CRAT

73. MAR02865
   (5Z,8Z,11Z,14Z,17Z)-eicosapentaenoylcarnitine [cytosol] + L-carnitine [endoplasmic reticulum] ⇌ (5Z,8Z,11Z,14Z,17Z)-eicosapentaenoylcarnitine [endoplasmic reticulum] + L-carnitine [cytosol]
   Genes: SLC22A5

74. MAR02866, EC 2.3.1.7
   (5Z,8Z,11Z,14Z,17Z)-eicosapentaenoyl-CoA + L-carnitine ⇌ (5Z,8Z,11Z,14Z,17Z)-eicosapentaenoylcarnitine + CoA  (endoplasmic reticulum)
   Genes: CRAT

75. MAR02867
   (7Z,10Z,13Z,16Z,19Z)-docosapentaenoylcarnitine [cytosol] + L-carnitine [endoplasmic reticulum] ⇌ (7Z,10Z,13Z,16Z,19Z)-docosapentaenoylcarnitine [endoplasmic reticulum] + L-carnitine [cytosol]
   Genes: SLC22A5

76. MAR02868, EC 2.3.1.7
   (7Z,10Z,13Z,16Z,19Z)-docosapentaenoyl-CoA + L-carnitine ⇌ (7Z,10Z,13Z,16Z,19Z)-docosapentaenoylcarnitine + CoA  (endoplasmic reticulum)
   Genes: CRAT

77. MAR02869
   docosahexaenoylcarnitine [endoplasmic reticulum] + L-carnitine [cytosol] ⇌ docosahexaenoylcarnitine [cytosol] + L-carnitine [endoplasmic reticulum]
   Genes: SLC22A5

78. MAR02870, EC 2.3.1.7
   (4Z,7Z,10Z,13Z,16Z,19Z)-docosahexaenoyl-CoA + L-carnitine ⇌ CoA + docosahexaenoylcarnitine  (endoplasmic reticulum)
   Genes: CRAT

79. MAR02871
   (11Z,14Z,17Z)-eicosatrienoylcarnitine [cytosol] + L-carnitine [endoplasmic reticulum] ⇌ (11Z,14Z,17Z)-eicosatrienoylcarnitine [endoplasmic reticulum] + L-carnitine [cytosol]
   Genes: SLC22A5

80. MAR02872, EC 2.3.1.7
   (11Z,14Z,17Z)-eicosatrienoyl-CoA + L-carnitine ⇌ (11Z,14Z,17Z)-eicosatrienoylcarnitine + CoA  (endoplasmic reticulum)
   Genes: CRAT

81. MAR02873
   13,16,19-docosatrienoylcarnitine [cytosol] + L-carnitine [endoplasmic reticulum] ⇌ 13,16,19-docosatrienoylcarnitine [endoplasmic reticulum] + L-carnitine [cytosol]
   Genes: SLC22A5

82. MAR02874, EC 2.3.1.7
   13,16,19-docosatrienoyl-CoA + L-carnitine ⇌ 13,16,19-docosatrienoylcarnitine + CoA  (endoplasmic reticulum)
   Genes: CRAT

83. MAR02875
   10,13,16,19-docosatetraenoylcarnitine [cytosol] + L-carnitine [endoplasmic reticulum] ⇌ 10,13,16,19-docosatetraenoylcarnitine [endoplasmic reticulum] + L-carnitine [cytosol]
   Genes: SLC22A5

84. MAR02876, EC 2.3.1.7
   10,13,16,19-docosatetraenoyl-CoA + L-carnitine ⇌ 10,13,16,19-docosatetraenoylcarnitine + CoA  (endoplasmic reticulum)
   Genes: CRAT

85. MAR02878
   12,15,18,21-tetracosatetraenoylcarnitine [cytosol] + L-carnitine [endoplasmic reticulum] ⇌ 12,15,18,21-tetracosatetraenoylcarnitine [endoplasmic reticulum] + L-carnitine [cytosol]
   Genes: SLC22A5

86. MAR02879, EC 2.3.1.7
   12,15,18,21-tetracosatetraenoyl-CoA + L-carnitine ⇌ 12,15,18,21-tetracosatetraenoylcarnitine + CoA  (endoplasmic reticulum)
   Genes: CRAT

87. MAR02880
   L-carnitine [cytosol] + linoleic-carnitine [endoplasmic reticulum] ⇌ L-carnitine [endoplasmic reticulum] + linoleic-carnitine [cytosol]
   Genes: SLC22A5
   MetaNetX MNXR105419

88. MAR02882, EC 2.3.1.7
   CoA + linoleic-carnitine ⇌ L-carnitine + linoleoyl-CoA  (endoplasmic reticulum)
   Genes: CRAT
   KEGG R01923; MetaNetX MNXR101105, MNXR107232

89. MAR02884
   gamma-linolenoylcarnitine [endoplasmic reticulum] + L-carnitine [cytosol] ⇌ gamma-linolenoylcarnitine [cytosol] + L-carnitine [endoplasmic reticulum]
   Genes: SLC22A5

90. MAR02886, EC 2.3.1.7
   CoA + gamma-linolenoylcarnitine ⇌ gamma-linolenoyl-CoA + L-carnitine  (endoplasmic reticulum)
   Genes: CRAT

91. MAR02888
   eicosatrienoylcarnitine [endoplasmic reticulum] + L-carnitine [cytosol] ⇌ eicosatrienoylcarnitine [cytosol] + L-carnitine [endoplasmic reticulum]
   Genes: SLC22A5

92. MAR02890, EC 2.3.1.7
   CoA + eicosatrienoylcarnitine ⇌ dihomo-gamma-linolenoyl-CoA + L-carnitine  (endoplasmic reticulum)
   Genes: CRAT

93. MAR02892
   arachidonyl-carnitine [endoplasmic reticulum] + L-carnitine [cytosol] ⇌ arachidonyl-carnitine [cytosol] + L-carnitine [endoplasmic reticulum]
   Genes: SLC22A5
   MetaNetX MNXR105421

94. MAR02894, EC 2.3.1.7
   arachidonyl-carnitine + CoA ⇌ arachidonyl-CoA + L-carnitine  (endoplasmic reticulum)
   Genes: CRAT
   KEGG R01923; MetaNetX MNXR107232, MNXR96400

95. MAR02896
   L-carnitine [cytosol] + ocosatetraenoylcarnitine [endoplasmic reticulum] ⇌ L-carnitine [endoplasmic reticulum] + ocosatetraenoylcarnitine [cytosol]
   Genes: SLC22A5

96. MAR02897, EC 2.3.1.7
   (7Z,10Z,13Z,16Z)-docosatetraenoyl-CoA + L-carnitine ⇌ CoA + ocosatetraenoylcarnitine  (endoplasmic reticulum)
   Genes: CRAT

97. MAR02898
   (4Z,7Z,10Z,13Z,16Z)-docosapentaenoylcarnitine [cytosol] + L-carnitine [endoplasmic reticulum] ⇌ (4Z,7Z,10Z,13Z,16Z)-docosapentaenoylcarnitine [endoplasmic reticulum] + L-carnitine [cytosol]
   Genes: SLC22A5

98. MAR02899, EC 2.3.1.7
   (4Z,7Z,10Z,13Z,16Z)-docosapentaenoyl-CoA + L-carnitine ⇌ (4Z,7Z,10Z,13Z,16Z)-docosapentaenoylcarnitine + CoA  (endoplasmic reticulum)
   Genes: CRAT

99. MAR02900
   eicosadienoylcarnitine [endoplasmic reticulum] + L-carnitine [cytosol] ⇌ eicosadienoylcarnitine [cytosol] + L-carnitine [endoplasmic reticulum]
   Genes: SLC22A5

100. MAR02901, EC 2.3.1.7
   (11Z,14Z)-eicosadienoyl-CoA + L-carnitine ⇌ CoA + eicosadienoylcarnitine  (endoplasmic reticulum)
   Genes: CRAT

101. MAR02902
   (13Z,16Z)-docosadienoylcarnitine [cytosol] + L-carnitine [endoplasmic reticulum] ⇌ (13Z,16Z)-docosadienoylcarnitine [endoplasmic reticulum] + L-carnitine [cytosol]
   Genes: SLC22A5

102. MAR02903, EC 2.3.1.7
   (13Z,16Z)-docosadienoyl-CoA + L-carnitine ⇌ (13Z,16Z)-docosadienoylcarnitine + CoA + H+  (endoplasmic reticulum)
   Genes: CRAT

103. MAR02904
   10,13,16-docosatrienoylcarnitine [cytosol] + L-carnitine [endoplasmic reticulum] ⇌ 10,13,16-docosatrienoylcarnitine [endoplasmic reticulum] + L-carnitine [cytosol]
   Genes: SLC22A5

104. MAR02905, EC 2.3.1.7
   10,13,16-docosatrienoyl-CoA + L-carnitine ⇌ 10,13,16-docosatrienoylcarnitine + CoA  (endoplasmic reticulum)
   Genes: CRAT

105. MAR02906, EC 2.3.1.21
   CoA + tricosanoylcarnitine ⇌ L-carnitine + tricosanoyl-CoA  (cytosol)
   Genes: CPT1A or CPT1C or CPT1B

106. MAR02907
   L-carnitine [cytosol] + tricosanoylcarnitine [endoplasmic reticulum] ⇌ L-carnitine [endoplasmic reticulum] + tricosanoylcarnitine [cytosol]
   Genes: SLC22A5

107. MAR02908, EC 2.3.1.7
   CoA + tricosanoylcarnitine ⇌ L-carnitine + tricosanoyl-CoA  (endoplasmic reticulum)
   Genes: CRAT

108. MAR02910
   L-carnitine [cytosol] + tetracosanoylcarnitine [endoplasmic reticulum] ⇌ L-carnitine [endoplasmic reticulum] + tetracosanoylcarnitine [cytosol]
   Genes: SLC22A5

109. MAR02911, EC 2.3.1.7
   CoA + tetracosanoylcarnitine ⇌ L-carnitine + tetracosanoyl-CoA  (endoplasmic reticulum)
   Genes: CRAT

110. MAR02913
   (15Z)-tetracosenoylcarnitine [cytosol] + L-carnitine [endoplasmic reticulum] ⇌ (15Z)-tetracosenoylcarnitine [endoplasmic reticulum] + L-carnitine [cytosol]
   Genes: SLC22A5

111. MAR02914, EC 2.3.1.7
   (15Z)-tetracosenoyl-CoA + L-carnitine ⇌ (15Z)-tetracosenoylcarnitine + CoA  (endoplasmic reticulum)
   Genes: CRAT

112. MAR02909, EC 2.3.1.21
   CoA + tetracosanoylcarnitine ⇌ L-carnitine + tetracosanoyl-CoA  (cytosol)
   Genes: CPT1A or CPT1C or CPT1B

113. MAR02912, EC 2.3.1.21
   (15Z)-tetracosenoyl-CoA + L-carnitine ⇌ (15Z)-tetracosenoylcarnitine + CoA  (cytosol)
   Genes: CPT1A or CPT1C or CPT1B

114. MAR02915, EC 2.3.1.21
   CoA + hexacosanoylcarnitine ⇌ hexacosanoyl-CoA + L-carnitine  (cytosol)
   Genes: CPT1A or CPT1C or CPT1B

115. MAR02916
   hexacosanoylcarnitine [endoplasmic reticulum] + L-carnitine [cytosol] ⇌ hexacosanoylcarnitine [cytosol] + L-carnitine [endoplasmic reticulum]
   Genes: SLC22A5

116. MAR02917, EC 2.3.1.7
   CoA + hexacosanoylcarnitine ⇌ hexacosanoyl-CoA + L-carnitine  (endoplasmic reticulum)
   Genes: CRAT

117. MAR02919
   hexacosenoylcarnitine [endoplasmic reticulum] + L-carnitine [cytosol] ⇌ hexacosenoylcarnitine [cytosol] + L-carnitine [endoplasmic reticulum]
   Genes: SLC22A5

118. MAR02918, EC 2.3.1.21
   CoA + hexacosenoylcarnitine ⇌ hexacosenoyl-CoA + L-carnitine  (cytosol)
   Genes: CPT1A or CPT1C or CPT1B

119. MAR02921, EC 2.3.1.21
   (9Z,12Z,15Z,18Z,21Z)-tetracosapentaenoyl-CoA + L-carnitine ⇌ (9Z,12Z,15Z,18Z,21Z)-tetracosapentaenoylcarnitine + CoA  (cytosol)
   Genes: CPT1A or CPT1C or CPT1B

120. MAR02922
   (9Z,12Z,15Z,18Z,21Z)-tetracosapentaenoylcarnitine [cytosol] + L-carnitine [endoplasmic reticulum] ⇌ (9Z,12Z,15Z,18Z,21Z)-tetracosapentaenoylcarnitine [endoplasmic reticulum] + L-carnitine [cytosol]
   Genes: SLC22A5

121. MAR02923, EC 2.3.1.7
   (9Z,12Z,15Z,18Z,21Z)-tetracosapentaenoyl-CoA + L-carnitine ⇌ (9Z,12Z,15Z,18Z,21Z)-tetracosapentaenoylcarnitine + CoA  (endoplasmic reticulum)
   Genes: CRAT

122. MAR02924, EC 2.3.1.21
   (9Z,12Z,15Z,18Z)-tetracosatetraenoyl-CoA + L-carnitine ⇌ (9Z,12Z,15Z,18Z)-tetracosatetraenoylcarnitine + CoA  (cytosol)
   Genes: CPT1A or CPT1C or CPT1B

123. MAR02925
   (9Z,12Z,15Z,18Z)-tetracosatetraenoylcarnitine [cytosol] + L-carnitine [endoplasmic reticulum] ⇌ (9Z,12Z,15Z,18Z)-tetracosatetraenoylcarnitine [endoplasmic reticulum] + L-carnitine [cytosol]
   Genes: SLC22A5

124. MAR02926, EC 2.3.1.7
   (9Z,12Z,15Z,18Z)-tetracosatetraenoyl-CoA + L-carnitine ⇌ (9Z,12Z,15Z,18Z)-tetracosatetraenoylcarnitine + CoA  (endoplasmic reticulum)
   Genes: CRAT

125. MAR02927, EC 2.3.1.21
   (6Z,9Z,12Z,15Z,18Z)-tetracosapentaenoyl-CoA + L-carnitine ⇌ (6Z,9Z,12Z,15Z,18Z)-tetracosapentaenoylcarnitine + CoA  (cytosol)
   Genes: CPT1A or CPT1C or CPT1B

126. MAR02928
   (6Z,9Z,12Z,15Z,18Z)-tetracosapentaenoylcarnitine [cytosol] + L-carnitine [endoplasmic reticulum] ⇌ (6Z,9Z,12Z,15Z,18Z)-tetracosapentaenoylcarnitine [endoplasmic reticulum] + L-carnitine [cytosol]
   Genes: SLC22A5

127. MAR02929, EC 2.3.1.7
   (6Z,9Z,12Z,15Z,18Z)-tetracosapentaenoyl-CoA + L-carnitine ⇌ (6Z,9Z,12Z,15Z,18Z)-tetracosapentaenoylcarnitine + CoA  (endoplasmic reticulum)
   Genes: CRAT

128. MAR02930, EC 2.3.1.21
   (6Z,9Z,12Z,15Z,18Z,21Z)-tetracosahexaenoyl-CoA + L-carnitine ⇌ (6Z,9Z,12Z,15Z,18Z,21Z)-tetracosahexaenoylcarnitine + CoA  (cytosol)
   Genes: CPT1A or CPT1C or CPT1B

129. MAR02931
   (6Z,9Z,12Z,15Z,18Z,21Z)-tetracosahexaenoylcarnitine [cytosol] + L-carnitine [endoplasmic reticulum] ⇌ (6Z,9Z,12Z,15Z,18Z,21Z)-tetracosahexaenoylcarnitine [endoplasmic reticulum] + L-carnitine [cytosol]
   Genes: SLC22A5

130. MAR02932, EC 2.3.1.7
   (6Z,9Z,12Z,15Z,18Z,21Z)-tetracosahexaenoyl-CoA + L-carnitine ⇌ (6Z,9Z,12Z,15Z,18Z,21Z)-tetracosahexaenoylcarnitine + CoA  (endoplasmic reticulum)
   Genes: CRAT

131. MAR02920, EC 2.3.1.7
   CoA + hexacosenoylcarnitine ⇌ hexacosenoyl-CoA + L-carnitine  (endoplasmic reticulum)
   Genes: CRAT

Genes: SLC22A5, CRAT, SLC25A20, SLC25A29, CPT1A, CPT1C, CPT1B